328814.965 (emmamglass/ProbioticsAndWomensHealth): Ascorbate and aldarate metabolism
Organism: Alistipes shahii
3 reactions and 5 genes.
The model file names no subsystems; reactions are grouped by the subsystem or pathway that their identifiers have in BiGG, VMH, KEGG or MetaCyc, so a group may be only a fragment of its pathway.
Identifiers like ccz:CCALI_02601 are KEGG genes, often of other species, which seem to stand in for this genome's matching genes.

reaction | equation | compartment | EC | gene rule | PMID
rxn07490_c: L-Galactose:Nad+ 1-Oxidoreductase | L-Galactose + NAD <-> L-Galactono-1,4-lactone + NADH + H+ | cytosol | 1.1.1.122, 1.1.1.316 | ccz:CCALI_02601 or palb:EJC50_05875 or cohn:KCTCHS21_21120 | -
rxn02122_c: D-Glucuronolactone:NAD+ oxidoreductase | Glucurone + 2 H2O + NAD <-> D-Glucarate + NADH + 3 H+ | cytosol | 1.2.1.3 | ash:AL1_16690 | -
rxn07492_c: L-ascorbate 6-phosphate lactonase | L-Ascorbate 6-phosphate + H2O <-> 3-keto-L-gulonate-6-phosphate | cytosol | 3.1.1.- | pbd:PBOR_25150 | -